SRR9219989.asm1 (Gibbons-Lab/2021_microbiome_course_data): Arginine and proline metabolism
Organism: an organism or community that the file does not name
59 reactions and 57 genes.
The model file names no subsystems; reactions are grouped by the subsystem or pathway that their identifiers have in BiGG, VMH, KEGG or MetaCyc, so a group may be only a fragment of its pathway.

1. Acetylornithine deacetylase (ACODA), EC 3.5.1.14, 3.5.1.16
   N2-Acetyl-L-ornithine + H2O -> Acetate + Ornithine  (cytosol)
   Genes: k141_29_92 or k141_66_95

2. Ornithine carbamoyltransferase (OCBT), EC 2.1.3.3
   Carbamoyl phosphate + Ornithine <-> L-Citrulline + H+ + Phosphate  (cytosol)
   Genes: k141_61_118 or k141_61_122

3. Argininosuccinate synthase (ARGSS), EC 6.3.4.5
   L-Aspartate + ATP + L-Citrulline -> AMP + N(omega)-(L-Arginino)succinate + H+ + Diphosphate  (cytosol)
   Genes: k141_221_99 or k141_66_98

4. Argininosuccinate lyase (ARGSL), EC 4.3.2.1
   N(omega)-(L-Arginino)succinate <-> L-Arginine + Fumarate  (cytosol)
   Genes: k141_221_99 or k141_66_98

5. Arginine decarboxylase (ARGDC), EC 4.1.1.19
   L-Arginine + H+ -> Agmatine + CO2  (cytosol)
   Genes: k141_179_4 or k141_78_82

6. Agmatinase (AGMT), EC 3.5.3.11
   Agmatine + H2O -> Putrescine + Urea  (cytosol)
   Genes: k141_78_80

7. Putrescine Transaminase (PTRCTA), EC 2.6.1.29, 2.6.1.82
   2-Oxoglutarate + Putrescine -> 4-Aminobutanal + L-Glutamate  (cytosol)
   Genes: k141_221_5 or k141_65_24

8. Aminobutyraldehyde dehydrogenase (ABUTD), EC 1.2.1.-, 1.2.1.19, 1.2.1.3
   4-Aminobutanal + H2O + NAD+ -> 4-Aminobutanoate + 2 H+ + NADH  (cytosol)
   Genes: k141_192_132 or k141_29_56 or k141_57_36 or k141_85_55 or k141_87_7

9. 4-aminobutyrate transaminase (ABTA), EC 2.6.1.19
   4-Aminobutanoate + 2-Oxoglutarate -> L-Glutamate + Succinic semialdehyde  (cytosol)
   Genes: k141_192_134 or k141_29_58 or k141_65_24

10. N-acetylglutamate synthase (ACGS), EC 2.3.1.1
   Acetyl-CoA + L-Glutamate -> N-Acetyl-L-glutamate + CoA + H+  (cytosol)
   Genes: k141_189_50 or k141_57_40

11. Acetylglutamate kinase (ACGK), EC 2.7.2.8
   N-Acetyl-L-glutamate + ATP -> N-Acetyl-L-glutamyl 5-phosphate + ADP  (cytosol)
   Genes: k141_66_97

12. N-acetyl-g-glutamyl-phosphate reductase (AGPR), EC 1.2.1.38
   N-Acetyl-L-glutamate 5-semialdehyde + NADP+ + Phosphate <-> N-Acetyl-L-glutamyl 5-phosphate + H+ + NADPH  (cytosol)
   Genes: k141_66_96

13. Acetylornithine transaminase (ACOTA), EC 2.6.1.11
   N2-Acetyl-L-ornithine + 2-Oxoglutarate <-> N-Acetyl-L-glutamate 5-semialdehyde + L-Glutamate  (cytosol)
   Genes: k141_188_23 or k141_192_134 or k141_221_5 or k141_29_58 or k141_65_24

14. N-acetylornithine deacetylase (NACODA)
   N-Acetyl-L-glutamate 5-semialdehyde + H2O -> Acetate + L-Glutamate 5-semialdehyde  (cytosol)
   Genes: k141_66_95

15. L-glutamate 5-semialdehyde dehydratase (spontaneous) (G5SADs)
   L-Glutamate 5-semialdehyde -> 1-Pyrroline-5-carboxylate + H2O + H+  (cytosol)
   Genes: none (spontaneous)

16. 1-pyrroline-5-carboxylate dehydrogenase (P5CD), EC 1.2.1.88, 1.5.1.12
   1-Pyrroline-5-carboxylate + 2 H2O + NAD+ -> L-Glutamate + H+ + NADH  (cytosol)
   Genes: k141_264_139

17. Glutamate 5-kinase (GLU5K), EC 2.7.2.11
   ATP + L-Glutamate -> ADP + L-Glutamate 5-phosphate  (cytosol)
   Genes: k141_149_25 or k141_149_26

18. Glutamate-5-semialdehyde dehydrogenase (G5SD), EC 1.2.1.41
   L-Glutamate 5-phosphate + H+ + NADPH -> L-Glutamate 5-semialdehyde + NADP+ + Phosphate  (cytosol)
   Genes: k141_149_25

19. Ornithine transaminase (ORNTA), EC 2.6.1.13
   2-Oxoglutarate + Ornithine <-> L-Glutamate 5-semialdehyde + L-Glutamate  (cytosol)
   Genes: k141_188_23 or k141_192_134 or k141_221_5

20. 2-keto-4-methylthiobutyrate transamination (UNK3), EC 2.6.1.5, 2.6.1.57
   2-keto-4-methylthiobutyrate + L-Glutamate -> 2-Oxoglutarate + L-Methionine  (cytosol)
   Genes: k141_152_30

21. L erythro 4 Hydroxyglutamate2 oxoglutarate aminotransferase (EHGLAT), EC 2.6.1.23
   2-Oxoglutarate + L erythro 4 Hydroxyglutamate -> 4 Hydroxy 2 oxoglutarate + L-Glutamate  (cytosol)
   Genes: k141_152_30 or k141_192_3 or k141_27_43 or k141_57_31 or k141_84_158 or k141_98_70

22. Succinylornithine transaminase (SOTA), EC 2.6.1.81
   2-Oxoglutarate + N2-Succinyl-L-ornithine -> L-Glutamate + N2-Succinyl-L-glutamate 5-semialdehyde  (cytosol)
   Genes: k141_188_23 or k141_192_134

23. Succinylglutamic semialdehyde dehydrogenase (SGSAD), EC 1.2.1.71
   H2O + NAD+ + N2-Succinyl-L-glutamate 5-semialdehyde -> 2 H+ + NADH + N2-Succinyl-L-glutamate  (cytosol)
   Genes: k141_192_132

24. Succinylglutamate desuccinylase (SGDS), EC 3.5.1.96
   H2O + N2-Succinyl-L-glutamate -> L-Glutamate + Succinate  (cytosol)
   Genes: k141_192_130

25. Glutamate 5 semialdehyde dehydrogenase (G5SD2), EC 1.2.1.41
   L-Glutamate 5-phosphate + H+ + NADH -> L-Glutamate 5-semialdehyde + NAD+ + Phosphate  (cytosol)
   Genes: k141_149_25

26. Pyrroline-5-carboxylate reductase (P5CR), EC 1.5.1.2
   1-Pyrroline-5-carboxylate + 2 H+ + NADPH -> NADP+ + L-Proline  (cytosol)
   Genes: k141_263_20

27. Proline dehydrogenase (PROD2), EC 1.5.-.-, 1.5.99.8
   FAD + L-Proline -> 1-Pyrroline-5-carboxylate + FADH2 + H+  (cytosol)
   Genes: k141_264_139

28. Pyrroline-5-carboxylate reductase(nadh) (P5CRx), EC 1.5.1.2, 1.5.99.8
   1-Pyrroline-5-carboxylate + 2 H+ + NADH -> NAD+ + L-Proline  (cytosol)
   Genes: k141_263_20

29. Proline dehydrogenase (q8) (PROD3)
   L-Proline + Ubiquinone-8 -> 1-Pyrroline-5-carboxylate + H+ + Ubiquinol-8  (cytosol)
   Genes: k141_264_139

30. PROR
   L-Proline <-> D-Proline + H+  (cytosol)

31. Succinate-semialdehyde dehydrogenase (NAD) (SSALx), EC 1.2.1.16, 1.2.1.24
   H2O + NAD+ + Succinic semialdehyde -> 2 H+ + NADH + Succinate  (cytosol)
   Genes: k141_174_1 or k141_221_55 or k141_241_10 or k141_65_25

32. Succinate-semialdehyde dehydrogenase (NADP) (SSALy), EC 1.2.1.16, 1.2.1.79
   H2O + NADP+ + Succinic semialdehyde -> 2 H+ + NADPH + Succinate  (cytosol)
   Genes: k141_143_58 or k141_174_1 or k141_241_10 or k141_65_25

33. Spermidine synthase (SPMS), EC 2.5.1.16
   S-Adenosylmethioninamine + Putrescine -> 5-Methylthioadenosine + H+ + Spermidine  (cytosol)
   Genes: k141_4_17

34. Methylthioadenosine nucleosidase (MTAN), EC 3.2.2.16, 3.2.2.9
   5-Methylthioadenosine + H2O -> 5-Methylthio-D-ribose + Adenine  (cytosol)
   Genes: k141_245_25

35. 5-methylthioribose kinase (MTRK), EC 2.7.1.100
   5-Methylthio-D-ribose + ATP -> 5-Methylthio-5-deoxy-D-ribose 1-phosphate + ADP + H+  (cytosol)

36. 5-methylthioribose-1-phosphate isomerase (MTRI), EC 5.3.1.23
   5-Methylthio-5-deoxy-D-ribose 1-phosphate <-> 5-Methylthio-5-deoxy-D-ribulose 1-phosphate  (cytosol)

37. 5-Methylthio-5-deoxy-D-ribulose 1-phosphate dehydratase (MDRPD), EC 4.2.1.109
   5-Methylthio-5-deoxy-D-ribulose 1-phosphate -> 2,3-diketo-5-methylthio-1-phosphopentane + H2O  (cytosol)

38. Glutathionylspermidine synthetase (GSPMDS), EC 6.3.1.8, 6.3.1.9
   ATP + Reduced glutathione + Spermidine -> ADP + Glutathionylspermidine + H+ + Phosphate  (cytosol)
   Genes: k141_30_76

39. Glutathionylspermidine amidase (GSPMDA), EC 3.5.1.-, 3.5.1.78
   Glutathionylspermidine + H2O -> Reduced glutathione + Spermidine  (cytosol)
   Genes: k141_30_76

40. Arginine deiminase (ARGDI), EC 3.5.3.6
   L-Arginine + H2O -> L-Citrulline + Ammonium  (cytosol)
   Genes: k141_61_120

41. Ornithine carbamoyltransferase  catabolic (OCBT2i)
   L-Citrulline + H+ + Phosphate -> Carbamoyl phosphate + Ornithine  (cytosol)
   Genes: k141_61_118

42. Ornithine Decarboxylase (ORNDC), EC 4.1.1.17
   H+ + Ornithine -> CO2 + Putrescine  (cytosol)
   Genes: k141_189_29 or k141_56_11 or k141_84_86

43. Arginine racemase (ARGR)
   L-Arginine <-> D-Arginine  (cytosol)
   Genes: k141_152_29

44. Arginine succinyltransferase (AST), EC 2.3.1.109
   L-Arginine + Succinyl-CoA -> CoA + H+ + N2-Succinyl-L-arginine  (cytosol)
   Genes: k141_192_133

45. Succinylarginine dihydrolase (SADH), EC 3.5.3.23
   2 H2O + 2 H+ + N2-Succinyl-L-arginine -> CO2 + 2 Ammonium + N2-Succinyl-L-ornithine  (cytosol)
   Genes: k141_192_131

46. Adenosylmethionine decarboxylase (ADMDC), EC 4.1.1.50
   S-Adenosyl-L-methionine + H+ -> S-Adenosylmethioninamine + CO2  (cytosol)
   Genes: k141_4_18

47. Aminopeptidase (pro-gly) (AMPTASEPG)
   H2O + L-Prolinylglycine -> Glycine + L-Proline  (cytosol)
   Genes: k141_149_31 or k141_237_20 or k141_61_128 or k141_98_66

48. Arginine decarboxylase (ARGDCpp), EC 4.1.1.19
   L-Arginine + H+ -> Agmatine + CO2  (periplasm)
   Genes: k141_78_82

49. Carbamoyl-phosphate synthase (glutamine-hydrolysing) (CBPS), EC 6.3.5.5
   2 ATP + L-Glutamine + H2O + Bicarbonate -> 2 ADP + Carbamoyl phosphate + L-Glutamate + 2 H+ + Phosphate  (cytosol)
   Genes: k141_4_104 or k141_4_105 or k141_61_115 or (k141_4_104 and k141_4_105)

50. Oxoarginine decarboxylase (OARGDC), EC 4.1.1.75
   2-Oxoarginine + H+ -> CO2 + 4-Guanidinobutanal  (cytosol)

51. 4 Guanidinobutanoate (GDBTALDH), EC 1.2.1.54
   4-Guanidinobutanal + H2O + NAD+ -> 4 Guanidinobutanoate + 2 H+ + NADH  (cytosol)
   Genes: k141_29_56

52. 4-Guanidinobutanoate amidinohydrolase (GUDBUTNAH), EC 3.5.3.7
   4 Guanidinobutanoate + H2O -> 4-Aminobutanoate + Urea  (cytosol)
   Genes: k141_78_80

53. L hydroxyproline reductase  NAD (HPROa), EC 1.5.1.12, 1.5.1.2
   L 1 Pyrroline 3 hydroxy 5 carboxylate + 2 H+ + NADH -> Trans 4 Hydroxy L proline + NAD+  (cytosol)
   Genes: k141_263_20

54. L hydroxyproline reductase  NADP (HPROb), EC 1.5.1.12, 1.5.1.2
   L 1 Pyrroline 3 hydroxy 5 carboxylate + 2 H+ + NADPH <-> Trans 4 Hydroxy L proline + NADP+  (cytosol)
   Genes: k141_263_20

55. Trans-4-Hydroxy-L-proline:NAD+ 5-oxidoreductase Arginine and proline metabolism EC:1.5.1.2 (HPROx), EC 1.5.1.12
   Trans 4 Hydroxy L proline + NAD+ <-> L 1 Pyrroline 3 hydroxy 5 carboxylate + 2 H+ + NADH  (cytosol)
   Genes: k141_264_139

56. L-1-pyrroline-3-hydroxy-5-carboxylate dehydrogenase (PHCD), EC 1.2.1.88, 1.5.1.12
   L 1 Pyrroline 3 hydroxy 5 carboxylate + 2 H2O + NAD+ -> L erythro 4 Hydroxyglutamate + H+ + NADH  (cytosol)
   Genes: k141_264_139

57. PY5CCR
   L 1 Pyrroline 3 hydroxy 5 carboxylate + NADH + 2 H+ -> Trans 4 Hydroxy L proline + NAD+  (cytosol)
   Genes: k141_263_20

58. PY5CCR2
   L 1 Pyrroline 3 hydroxy 5 carboxylate + NADPH + 2 H+ -> Trans 4 Hydroxy L proline + NADP+  (cytosol)
   Genes: k141_263_20

59. PY5CDHE
   L 1 Pyrroline 3 hydroxy 5 carboxylate + 2 H2O + NADP+ -> L erythro 4 Hydroxyglutamate + H+ + NADPH  (cytosol)
   Genes: k141_264_139

Genes: k141_192_134, k141_29_58, k141_65_24, k141_192_132, k141_29_56, k141_57_36, k141_85_55, k141_87_7, k141_66_97, k141_189_50, k141_57_40, k141_29_92, k141_66_95, k141_188_23, k141_221_5, k141_4_18, k141_78_80, k141_66_96, k141_149_31, k141_237_20, k141_61_128, k141_98_66, k141_179_4, k141_78_82, k141_61_120, k141_152_29, k141_221_99, k141_66_98, k141_192_133, k141_4_104, k141_4_105, k141_61_115, k141_152_30, k141_192_3, k141_27_43, k141_57_31, k141_84_158, k141_98_70, k141_149_25, k141_149_26, k141_30_76, k141_263_20, k141_264_139, k141_245_25, k141_61_118, k141_61_122, k141_189_29, k141_56_11, k141_84_86, k141_192_131, k141_192_130, k141_4_17, k141_174_1, k141_221_55, k141_241_10, k141_65_25, k141_143_58